SRR9205699.asm1 (Gibbons-Lab/2021_microbiome_course_data): Citric Acid Cycle
Organism: an organism or community that the file does not name
12 reactions and 12 genes.
The model file names no subsystems; reactions are grouped by the subsystem or pathway that their identifiers have in BiGG, VMH, KEGG or MetaCyc, so a group may be only a fragment of its pathway.

1. Aconitate hydratase, EC 4.2.1.3
   Citrate <-> Isocitrate  (cytosol)
   Genes: k141_67_36 or (k141_67_36 and k141_67_37)

2. Aconitase (half-reaction B, Isocitrate hydro-lyase), EC 4.2.1.3
   Cis-Aconitate + H2O <-> Isocitrate  (cytosol)
   Genes: k141_67_36

3. Isocitrate dehydrogenase (NADP), EC 1.1.1.42
   Isocitrate + NADP+ <-> 2-Oxoglutarate + CO2 + NADPH  (cytosol)
   Genes: k141_67_34

4. 2-Oxogluterate dehydrogenase, EC 1.2.1.52, 1.2.4.2, 1.8.1.4, 2.3.1.61
   2-Oxoglutarate + CoA + NAD+ -> CO2 + NADH + Succinyl-CoA  (cytosol)
   Genes: k141_24_1 or k141_47_81 or (k141_24_1 and k141_47_81)

5. MNXR84838
   2-Oxoglutarate + CoA + 2 Oxidized ferredoxin -> CO2 + 2 Reduced ferredoxin + H+ + Succinyl-CoA  (cytosol)
   Genes: k141_34_261 and k141_34_262

6. Aconitase (half-reaction A, Citrate hydro-lyase), EC 4.2.1.3
   Citrate <-> Cis-Aconitate + H2O  (cytosol)
   Genes: k141_67_36

7. FRD, EC 1.3.5.1
   FADH2 + Fumarate -> FAD + Succinate  (cytosol)
   Genes: k141_42_375

8. Fumarate reductase
   Fumarate + Menaquinol 8 -> Menaquinone 8 + Succinate  (cytosol)
   Genes: k141_1_72 or k141_42_375 or (k141_1_72 and k141_42_375)

9. Fumarate reductase, EC 1.3.99.1
   2-Demethylmenaquinol 8 + Fumarate -> 2-Demethylmenaquinone 8 + Succinate  (cytosol)
   Genes: k141_1_72 or k141_42_375 or (k141_1_72 and k141_42_375)

10. Fumarase, EC 4.2.1.2
   Fumarate + H2O <-> L-Malate  (cytosol)
   Genes: k141_42_294 or k141_47_77

11. Malate dehydrogenase, EC 1.1.1.299, 1.1.1.37
   L-Malate + NAD+ <-> H+ + NADH + Oxaloacetate  (cytosol)
   Genes: k141_42_402

12. Succinate dehydrogenase, EC 1.3.5.1
   FADH2 + Fumarate -> FAD + Succinate  (cytosol)
   Genes: k141_1_72 or k141_42_375